One subsystem of 698955.3 (emmamglass/Gardnerella_Pangenome), a genome-scale metabolic model of Gardnerella vaginalis 55152: 40 reactions.
The model file names no subsystems; reactions are grouped by the subsystem or pathway that their identifiers have in BiGG, VMH, KEGG or MetaCyc, so a group may be only a fragment of its pathway.

1. Manganese oxide reductase
   2 H+ [extracellular] + methymenaquinol 7 [extracellular] + Manganese(IV) oxide [extracellular] <-> Mn2+ [cytosol] + methylmenaquinone 7 [cytosol] + 2 H2O [cytosol]

2. manganese transport in via proton symport, EC 2.A.55.-.-
   Mn2+ [extracellular] + H+ [extracellular] <-> Mn2+ [cytosol] + H+ [cytosol]

3. Tetrathionate Reductase
   Tetrathionate [extracellular] + methymenaquinol 7 [extracellular] <-> 2 H2S2O3 [cytosol] + methylmenaquinone 7 [cytosol]

4. Co(III) Reductase: S. oneidensis
   methymenaquinol 7 [extracellular] + 2 Co3+ [extracellular] <-> 2 H+ [cytosol] + 2 Co2+ [cytosol] + methylmenaquinone 7 [cytosol]

5. cobalt (Co+2) transport out via proton antiport (periplasm)
   H+ [extracellular] + Co2+ [extracellular] <-> H+ [cytosol] + Co2+ [cytosol]

6. ADP:ATP exchange
   Phosphate [extracellular] <-> ATP [cytosol] + ADP [cytosol] + Phosphate [cytosol]

7. Light_rxn_2
   3 ADP [cytosol] + 3 Phosphate [extracellular] + 14 H+ [extracellular] <-> 3 H2O [cytosol] + 3 ATP [cytosol] + 11 H+ [cytosol]

8. magnesium (Mg+2) transport in/out via proton antiport (periplasm)
   2 H+ [extracellular] + Mg [extracellular] <-> 2 H+ [cytosol] + Mg [cytosol]

9. NADH dehydrogenase (ubiquinone-8 & 3.5 protons)
   10 Ubiquinone-8 [extracellular] + 10 NADH [cytosol] + 45 H+ [extracellular] <-> 10 NAD [cytosol] + 35 H+ [cytosol] + 10 Ubiquinol-8 [cytosol]

10. 3Mop Reversible Trasport
   3MOP [extracellular] <-> 3MOP [cytosol]

11. calcium transport in/out via proton antiporter, EC 2.A.19.-.-
   Ca2+ [extracellular] + H+ [extracellular] <-> Ca2+ [cytosol] + H+ [cytosol]

12. -
   Ubiquinone-8 [extracellular] <-> Ubiquinone-8 [cytosol]

13. Mitochondrial thiamine pyrophosphate carrier 1
   TPP [extracellular] <-> TPP [cytosol]

14. Cotransport of L-histidine and H+
   2 H+ [extracellular] + 2 L-Histidine [extracellular] <-> 2 H+ [cytosol] + 2 L-Histidine [cytosol]

15. rxn11327
   Histidine [extracellular] + H+ [extracellular] <-> H+ [cytosol] + L-Histidine [cytosol]

16. sodium proton antiporter (H:NA is 1.5) (periplasm)
   3 H+ [extracellular] + 2 Na+ [extracellular] <-> 3 H+ [cytosol] + 2 Na+ [cytosol]

17. Transport of dethiobiotin, mitochondrial
   Dethiobiotin [extracellular] <-> Dethiobiotin [cytosol]

18. rxn11318
   4MOP [extracellular] <-> 4MOP [cytosol]

19. Squalene-2,3-epoxide endoplamic reticular transport
   Squalene 2,3-oxide [extracellular] <-> Squalene 2,3-oxide [cytosol]

20. Intracellular_FADH2_transport
   FADH2 [extracellular] <-> FADH2 [cytosol]

21. electrogenic potassium:proton antiport
   2 H+ [extracellular] + K+ [extracellular] <-> 2 H+ [cytosol] + K+ [cytosol]

22. Chloride/Proton Antiport
   2 Cl- [extracellular] + H+ [extracellular] <-> H+ [cytosol] + 2 Cl- [cytosol]

23. Cotransport of L-alanine and H+
   2 L-Alanine [extracellular] + 2 H+ [extracellular] <-> 2 L-Alanine [cytosol] + 2 H+ [cytosol]

24. sodium independent glutamine/arginine exchange
   L-Arginine [extracellular] + L-Glutamine [extracellular] <-> L-Arginine [cytosol] + L-Glutamine [cytosol]

25. L-Isoleucine Transport In Via Sodium Symport
   L-Isoleucine [extracellular] + Na+ [extracellular] <-> L-Isoleucine [cytosol] + Na+ [cytosol]

26. Cotransport of L-serine and H+
   2 L-Serine [extracellular] + 2 H+ [extracellular] <-> 2 L-Serine [cytosol] + 2 H+ [cytosol]

27. Trans-Rxnbwi-115637.Ce.Maizeexp.Tyr_Tyr, EC 2.A.3.1.-
   L-Tyrosine [extracellular] + H+ [extracellular] <-> H+ [cytosol] + L-Tyrosine [cytosol]

28. Trans-Rxnbwi-115362.Ce.Maizeexp.Asn_Asn
   L-Asparagine [extracellular] <-> L-Asparagine [cytosol]

29. Trans-Rxnbwi-115362.Ce.Maizeexp.Val_Val
   L-Valine [extracellular] <-> L-Valine [cytosol]

30. Cotransport of L-glycine and H+
   2 Glycine [extracellular] + 2 H+ [extracellular] <-> 2 Glycine [cytosol] + 2 H+ [cytosol]

31. Cotransport of L-leucine and H+
   2 H+ [extracellular] + 2 L-Leucine [extracellular] <-> 2 H+ [cytosol] + 2 L-Leucine [cytosol]

32. aspartate-glutamate peroxisomal shuttle
   L-Glutamate [extracellular] + L-Aspartate [extracellular] <-> L-Glutamate [cytosol] + L-Aspartate [cytosol]

33. L-lysine transport via diffusion (extracellular to periplasm)
   L-Lysine [extracellular] <-> L-Lysine [cytosol]

34. Cotransport of L-methionine and H+
   2 L-Methionine [extracellular] + 2 H+ [extracellular] <-> 2 L-Methionine [cytosol] + 2 H+ [cytosol]

35. Cotransport of L-phenylalanine and H+
   2 L-Phenylalanine [extracellular] + 2 H+ [extracellular] <-> 2 L-Phenylalanine [cytosol] + 2 H+ [cytosol]

36. Trans-Rxnbwi-115637.Ce.Maizeexp.Thr_Thr
   H+ [extracellular] + L-Threonine [extracellular] <-> H+ [cytosol] + L-Threonine [cytosol]

37. Cotransport of L-cysteine and H+
   2 H+ [extracellular] + 2 L-Cysteine [extracellular] <-> 2 H+ [cytosol] + 2 L-Cysteine [cytosol]

38. tryptophan uptake
   L-Tryptophan [extracellular] <-> L-Tryptophan [cytosol]

39. Na+/Proline-L Symporter
   L-Proline [extracellular] + Na+ [extracellular] <-> L-Proline [cytosol] + Na+ [cytosol]

40. D-glucose transport via PEP:Pyr PTS (periplasm)
   D-Glucose [extracellular] + Phosphoenolpyruvate [cytosol] -> Pyruvate [cytosol] + D-glucose-6-phosphate [cytosol]

Subsystem: Transport